Pyruvate metabolism in an organism or community that the file does not name
Subsystem of SRR9274610.asm1 (Gibbons-Lab/2021_microbiome_course_data), a genome-scale metabolic model of an organism or community that the file does not name. It holds 20 reactions and 25 genes.
The model file names no subsystems; reactions are grouped by the subsystem or pathway that their identifiers have in BiGG, VMH, KEGG or MetaCyc, so a group may be only a fragment of its pathway.

1. AADb
   Acetate + ATP <-> Acetyl-adenylate + Diphosphate  (cytosol)
   Genes: k141_122_42 or k141_60_17

2. AADa
   Acetyl-adenylate + CoA <-> Acetyl-CoA + AMP  (cytosol)
   Genes: k141_122_42 or k141_60_17

3. Acetaldehyde dehydrogenase (acetylating), EC 1.2.1.10
   Acetaldehyde + CoA + NAD+ <-> Acetyl-CoA + H+ + NADH  (cytosol)
   Genes: k141_122_29

4. Phosphotransacetylase, EC 2.3.1.8
   Acetyl-CoA + Phosphate <-> Acetyl phosphate + CoA  (cytosol)
   Genes: k141_118_9 or k141_122_110

5. Acetate kinase, EC 2.7.2.1, 2.7.2.15
   Acetate + ATP <-> Acetyl phosphate + ADP  (cytosol)
   Genes: k141_122_109 or k141_125_184

6. Succinyl-CoA:acetate CoA transferase, EC 2.8.3.18
   Acetate + Succinyl-CoA <-> Acetyl-CoA + Succinate  (cytosol)
   Genes: k141_23_57

7. 2-alpha-Hydroxyethylthiamine diphosphate lipoamide
   Hydroxy ethyl Thiamin diphosphate + Lipoamide <-> S-Acetyldihydrolipoamide + Thiamine diphosphate  (cytosol)
   Genes: k141_137_63

8. Acetyl-CoA synthetase, EC 6.2.1.1
   Acetate + ATP + CoA -> Acetyl-CoA + AMP + Diphosphate  (cytosol)
   Genes: k141_122_42 or k141_60_17

9. Aldose reductase (acetol)
   Acetol cytosol + H+ + NADPH -> (S)-Propane-1,2-diol + NADP+  (cytosol)
   Genes: k141_95_40

10. D-Lactaldehyde NAD+ oxidoreductase (glutathione-formylating)
   Reduced glutathione + D-Lactaldehyde + NAD+ <-> H+ + (R)-S-Lactoylglutathione + NADH  (cytosol)

11. Lactate racemase, EC 5.1.2.1
   L-Lactate <-> D-Lactate  (cytosol)

12. D-lactate dehydrogenase, EC 1.1.1.28
   D-Lactate + NAD+ <-> H+ + NADH + Pyruvate  (cytosol)
   Genes: k141_104_160 or k141_46_6

13. Pyruvate formate lyase, EC 2.3.1.54
   CoA + Pyruvate -> Acetyl-CoA + Formate  (cytosol)
   Genes: k141_51_96 or k141_51_97 or k141_71_10 or (k141_51_96 and k141_51_97)

14. Pyruvate flavodoxin oxidoreductase, EC 1.2.7.-, 1.2.7.1
   CoA + Flavodoxin (oxidized) - obsolete + H+ + Pyruvate -> Acetyl-CoA + CO2 + Flavodoxin (reduced) - obsolete  (cytosol)
   Genes: (k141_106_88 and k141_59_26) or (k141_137_62 and k141_59_26)

15. Pyruvate oxidase
   H+ + O2 + Phosphate + Pyruvate -> Acetyl phosphate + CO2 + Hydrogen peroxide  (cytosol)
   Genes: k141_171_43

16. Sodium transport out via ABC system, EC 3.6.3.15, 3.6.3.7
   ATP [cytosol] + H2O [cytosol] + Sodium [cytosol] -> ADP [cytosol] + H+ [cytosol] + Sodium [extracellular space] + Phosphate [cytosol]
   Genes: k141_48_92 or (k141_106_172 and k141_106_173)

17. Oxaloacetate decarboxylase, EC 1.1.1.38, 1.1.1.40, 4.1.1.3
   H+ + Oxaloacetate -> CO2 + Pyruvate  (cytosol)
   Genes: k141_118_9 or k141_52_62

18. Oxaloacetate decarboxylase sodium pump
   H+ [cytosol] + 2 Sodium [cytosol] + Oxaloacetate [cytosol] -> CO2 [cytosol] + 2 Sodium [periplasm] + Pyruvate [cytosol]
   Genes: k141_41_28 and k141_52_62

19. Alcohol dehydrogenase  reverse rxn  acetaldehyde   ethanol, EC 1.1.1.1, 1.1.1.71
   Acetaldehyde + H+ + NADH <-> Ethanol + NAD+  (cytosol)
   Genes: k141_122_29 or k141_139_11

20. Alcohol dehydrogenase (ethanol), EC 1.1.1.1, 1.1.1.71
   Ethanol + NAD+ <-> Acetaldehyde + H+ + NADH  (cytosol)
   Genes: k141_122_29 or k141_139_11

Genes: k141_122_42, k141_60_17, k141_122_29, k141_122_109, k141_125_184, k141_137_63, k141_139_11, k141_95_40, k141_104_160, k141_46_6, k141_48_92, k141_106_172, k141_106_173, k141_118_9, k141_52_62, k141_41_28, k141_51_96, k141_51_97, k141_71_10, k141_106_88, k141_59_26, k141_137_62, k141_122_110, k141_171_43, k141_23_57